Pentose phosphate pathway in Methylomonas koyamae
Subsystem of mko_add_from_modelseed (xinlia/BuildGEM), a genome-scale metabolic model of Methylomonas koyamae. It holds 17 reactions.
The model file names no subsystems; reactions are grouped by the subsystem or pathway that their identifiers have in BiGG, VMH, KEGG or MetaCyc, so a group may be only a fragment of its pathway.

1. beta-D-Glucose-6-phosphate:NADP+ 1-oxoreductase, EC 1.1.1.49
   NADP + beta-D-Glucose 6-phosphate → NADPH + H+ + 6-phospho-D-glucono-1-5-lactone  (cytosol)

2. 6-Phospho-D-glucono-1,5-lactone lactonohydrolase, EC 3.1.1.31
   6-phospho-D-glucono-1-5-lactone + H2O → H+ + 6-Phospho-D-gluconate  (cytosol)

3. 6-Phospho-D-gluconate:NADP+ 2-oxidoreductase (decarboxylating), EC 1.1.1.351, 1.1.1.44
   6-Phospho-D-gluconate + NADP → NADPH + CO2 + D-Ribulose5-phosphate  (cytosol)

4. D-ribose-5-phosphate aldose-ketose-isomerase, EC 5.3.1.6
   ribose-5-phosphate ⇌ D-Ribulose5-phosphate  (cytosol)

5. D-Ribulose-5-phosphate 3-epimerase, EC 5.1.3.1
   D-Ribulose5-phosphate ⇌ D-Xylulose5-phosphate  (cytosol)

6. Sedoheptulose-7-phosphate:D-glyceraldehyde-3-phosphate glycolaldehyde transferase, EC 2.2.1.1
   Sedoheptulose7-phosphate + Glyceraldehyde3-phosphate ⇌ D-Xylulose5-phosphate + ribose-5-phosphate  (cytosol)

7. ATP:D-ribose-5-phosphate diphosphotransferase, EC 2.7.6.1
   ribose-5-phosphate + ATP ⇌ PRPP + AMP + H+  (cytosol)

8. D-Ribose 1,5-phosphomutase, EC 5.4.2.2, 5.4.2.7
   Ribose 1-phosphate ⇌ ribose-5-phosphate  (cytosol)

9. beta-D-Fructose 6-phosphate:D-glyceraldehyde-3-phosphate glycolaldehyde transferase, EC 2.2.1.1
   Glyceraldehyde3-phosphate + 6-O-phosphonato-beta-D-fructofuranose ⇌ D-Erythrose4-phosphate + D-Xylulose5-phosphate  (cytosol)

10. D-Xylulose 5-phosphate D-glyceraldehyde-3-phosphate-lyase (adding phosphate; acetyl-phosphate-forming), EC 4.1.2.22, 4.1.2.9
   Phosphate + D-Xylulose5-phosphate → Acetylphosphate + H2O + Glyceraldehyde3-phosphate  (cytosol)

11. 2-dehydro-3-deoxy-D-gluconate-6-phosphate D-glyceraldehyde-3-phosphate-lyase, EC 4.1.2.-, 4.1.2.14
   2-Keto-3-deoxy-6-phosphogluconate ⇌ Pyruvate + Glyceraldehyde3-phosphate  (cytosol)

12. TRANSALDOL-RXN, EC 2.2.1.2
   Glyceraldehyde3-phosphate + Sedoheptulose7-phosphate ⇌ D-Erythrose4-phosphate + 6-O-phosphonato-beta-D-fructofuranose  (cytosol)

13. D-arabino-hex-3-ulose-6-phosphate isomerase, EC 5.3.1.27
   D-arabino-6-Phospho-hex-3-ulose ⇌ 6-O-phosphonato-beta-D-fructofuranose  (cytosol)

14. D-arabino-hex-3-ulose-6-phosphate formaldehyde-lyase (D-ribulose-5-phosphate-forming), EC 4.1.2.43
   Formaldehyde + D-Ribulose5-phosphate ⇌ D-arabino-6-Phospho-hex-3-ulose  (cytosol)

15. 6-Phospho-D-gluconate hydro-lyase(2-dehydro-3-deoxy-6-phospho-D-gluconate-forming), EC 4.2.1.12
   6-Phospho-D-gluconate → H2O + 2-Keto-3-deoxy-6-phosphogluconate  (cytosol)

16. D-Glucono-1,5-lactone lactonohydrolase, EC 3.1.1.17
   Gluconolactone + H2O → GLCN + H+  (cytosol)

17. ATP:(R)-glycerate 2-phosphotransferase, EC 2.7.1.-, 2.7.1.165, 2.7.1.31
   Glycerate + ATP → ADP + H+ + 2-Phospho-D-glycerate  (cytosol)